One subsystem of model_glucose_xylose (bioasp/seed2lp), a genome-scale metabolic model of Escherichia coli str. K-12 substr. MG1655: 194 reactions and 178 genes.
The model file names no subsystems; reactions are grouped by the subsystem or pathway that their identifiers have in BiGG, VMH, KEGG or MetaCyc, so a group may be only a fragment of its pathway.

- D-Ribulose 5-phosphate ⇌ D-Arabinose 5-phosphate in the cytosol. Arabinose-5-phosphate isomerase (EC 5.3.1.13), encoded by kdsD [b3197] or gutQ [b2708].
- 1,4-alpha-D-glucan → Maltohexaose in the cytosol. Alpha-amylase, encoded by amyA [b1927].
- Maltose + Maltohexaose → D-Glucose + Maltoheptaose in the cytosol. Amylomaltase (maltohexaose) (EC 2.4.1.25), encoded by malQ [b3416].
- Acetyl-CoA + D-Glucose ⇌ 6-Acetyl-D-glucose + CoA in the cytosol. D-glucose O-acetyltransferase (EC 2.3.1.79), encoded by maa [b0459].
- D-Glucose ⇌ D-Fructose in the cytosol. Xylose isomerase (EC 5.3.1.5), encoded by xylA [b3565].
- ATP + D-Fructose → ADP + D-Fructose 6-phosphate + H+ in the cytosol. Hexokinase (D-fructose:ATP) (EC 2.7.1.1, 2.7.1.4), encoded by mak [b0394].
- Allulose 6-phosphate ⇌ D-Fructose 6-phosphate in the cytosol. Allulose 6-phosphate epimerase (EC 5.1.3.-), encoded by alsE [b4085].
- D-Fructose 6-phosphate + H2O → D-Fructose + Phosphate in the cytosol. D-fructose 6-phosphate phosphatase, encoded by ybiV [b0822].
- D-Mannitol 1-phosphate + NAD+ ⇌ D-Fructose 6-phosphate + H+ + NADH in the cytosol. Mannitol-1-phosphate 5-dehydrogenase (EC 1.1.1.17), encoded by mtlD [b3600].
- D-Mannose 6-phosphate ⇌ D-Fructose 6-phosphate in the cytosol. Mannose-6-phosphate isomerase (EC 5.3.1.8), encoded by manA [b1613].
- NAD+ + D-Sorbitol 6-phosphate ⇌ D-Fructose 6-phosphate + H+ + NADH in the cytosol. Sorbitol-6-phosphate dehydrogenase (EC 1.1.1.140), encoded by srlD [b2705].
- H2O + Maltoheptaose → D-Glucose + Maltohexaose in the cytosol. Maltodextrin glucosidase (maltoheptaose) (EC 3.2.1.20), encoded by malZ [b0403].
- H2O + Maltohexaose → D-Glucose + Maltopentaose in the cytosol. Maltodextrin glucosidase (maltohexaose) (EC 3.2.1.20), encoded by malZ [b0403].
- Maltose + Maltopentaose → D-Glucose + Maltohexaose in the cytosol. Amylomaltase (maltopentaose) (EC 2.4.1.25), encoded by malQ [b3416].
- Maltohexaose + Phosphate ⇌ D-Glucose 1-phosphate + Maltopentaose in the cytosol. Maltodextrin phosphorylase (maltohexaose) (EC 2.4.1.1), encoded by malP [b3417].
- Maltopentaose + Phosphate ⇌ D-Glucose 1-phosphate + Maltotetraose in the cytosol. Maltodextrin phosphorylase (maltopentaose) (EC 2.4.1.1), encoded by malP [b3417].
- Maltoheptaose + Phosphate ⇌ D-Glucose 1-phosphate + Maltohexaose in the cytosol. Maltodextrin phosphorylase (maltoheptaose) (EC 2.4.1.1), encoded by malP [b3417].
- D-Glucose 1-phosphate ⇌ D-Glucose 6-phosphate in the cytosol. Phosphoglucomutase (EC 5.4.2.2, 5.4.2.8, 5.4.2.5), encoded by yqaB [b2690] or pgm [b0688].
- Fructoselysine Phosphate + H2O ⇌ D-Glucose 6-phosphate + L-Lysine in the cytosol. Fructoselysine phosphate deglycase, encoded by frlB [b3371].
- D-Glucose 6-phosphate + UDPglucose → H+ + Alpha,alpha'-Trehalose 6-phosphate + UDP in the cytosol. Alpha,alpha-trehalose-phosphate synthase (UDP-forming) (EC 2.4.1.15), encoded by otsA [b1896].
- H2O + Alpha,alpha'-Trehalose 6-phosphate → D-Glucose 6-phosphate + D-Glucose in the cytosol. Trehalose-6-phosphate hydrolase (EC 3.2.1.93, 3.2.1.122), encoded by treC [b4239].
- H2O + Alpha,alpha'-Trehalose 6-phosphate → Phosphate + Trehalose in the cytosol. Trehalose-phosphatase (EC 3.1.3.12), encoded by otsB [b1897].
- H2O + Trehalose → 2 D-Glucose in the cytosol. Alpha,alpha-trehalase (EC 3.2.1.28), encoded by treF [b3519].
- Alpha-D-Galactose 1-phosphate + UDPglucose ⇌ D-Glucose 1-phosphate + UDPgalactose in the cytosol. UDPglucose--hexose-1-phosphate uridylyltransferase (EC 2.7.7.12), encoded by galT [b0758].
- UDPglucose ⇌ UDPgalactose in the cytosol. UDPglucose 4-epimerase (EC 5.1.3.2), encoded by galE [b0759].
- Maltose + Maltotetraose → D-Glucose + Maltopentaose in the cytosol. Amylomaltase (maltotetraose) (EC 2.4.1.25), encoded by malQ [b3416].
- H2O + Maltopentaose → D-Glucose + Maltotetraose in the cytosol. Maltodextrin glucosidase (maltopentaose) (EC 3.2.1.20, 3.2.1.74), encoded by malZ [b0403].
- H2O + Maltotetraose → D-Glucose + Maltotriose in the cytosol. Maltodextrin glucosidase (maltotetraose), encoded by malZ [b0403].
- Maltose + Maltotriose → D-Glucose + Maltotetraose in the cytosol. Amylomaltase (maltotriose) (EC 2.4.1.25), encoded by malQ [b3416].
- H2O + Maltotriose → D-Glucose + Maltose in the cytosol. Maltodextrin glucosidase (maltotriose) (EC 3.2.1.20), encoded by malZ [b0403].
- Acetyl-CoA + Maltose ⇌ Acetyl-maltose + CoA in the cytosol. Maltose O-acetyltransferase (EC 2.3.1.79), encoded by maa [b0459].
- 1,4-alpha-D-glucan → Maltohexaose in the periplasm. Alpha-amylase (periplasm), encoded by malS [b3571].
- Arbutin 6-phosphate + H2O → D-Glucose 6-phosphate + Hydroquinone in the cytosol. Arbutin 6-phosphate glucohydrolase (EC 3.2.1.86), encoded by bglA [b2901].
- 3-hydroxycinnamic acid + H+ + NADH + O2 → 2,3-dihydroxicinnamic acid + H2O + NAD+ in the cytosol. 3-hydroxycinnamate hydroxylase (EC 1.14.13.127), encoded by mhpA [b0347].
- 2,3-dihydroxicinnamic acid + O2 → H+ + 2-hydroxy-6-ketononatrienedioate in the cytosol. 2,3-dihydroxycinnamate 1,2-dioxygenase (EC 1.13.11.16), encoded by mhpB [b0348].
- H2O + 2-hydroxy-6-ketononatrienedioate → Fumarate + H+ + 2-Oxopent-4-enoate in the cytosol. 2-hydroxy-6-ketononotrienedioate hydrolase (EC 3.7.1.14), encoded by mhpC [b0349].
- H2O + 2-Oxopent-4-enoate → 4-Hydroxy-2-oxopentanoate in the cytosol. 2-oxopent-4-enoate hydratase (EC 4.2.1.80), encoded by mhpD [b0350].
- 4-Hydroxy-2-oxopentanoate → Acetaldehyde + Pyruvate in the cytosol. 4-hydroxy-2-oxopentanoate aldolase (EC 4.1.3.39, 4.1.2.n4), encoded by mhpE [b0352].
- Acetaldehyde + H2O + NAD+ → Acetate + 2 H+ + NADH in the cytosol. Aldehyde dehydrogenase (acetaldehyde, NAD) (EC 1.2.1.3, 1.2.1.5), encoded by puuC [b1300].
- Acetaldehyde + H2O + NADP+ → Acetate + 2 H+ + NADPH in the cytosol. Aldehyde dehydrogenase (acetaldehyde, NADP) (EC 1.2.1.4, 1.2.1.-, 1.2.1.5), encoded by aldB [b3588].
- 2-Dehydro-3-deoxy-D-galactonate 6-phosphate ⇌ Glyceraldehyde 3-phosphate + Pyruvate in the cytosol. 2-dehydro-3-deoxy-6-phosphogalactonate aldolase (EC 4.1.2.21, 4.1.2.55), encoded by dgoA [b4477].
- D-Tagatose 1,6-biphosphate ⇌ Dihydroxyacetone phosphate + Glyceraldehyde 3-phosphate in the cytosol. Tagatose-bisphosphate aldolase (EC 4.1.2.40), encoded by (kbaZ [b3132] and kbaY [b3137]) or (gatZ [b2095] and gatY [b2096]).
- L-Fuculose 1-phosphate ⇌ Dihydroxyacetone phosphate + L-Lactaldehyde in the cytosol. L-fuculose 1-phosphate aldolase (EC 4.1.2.17), encoded by ygbL [b2738] or fucA [b2800].
- Glycerol 3-phosphate + NADP+ ⇌ Dihydroxyacetone phosphate + H+ + NADPH in the cytosol. Glycerol-3-phosphate dehydrogenase (NADP) (EC 1.1.1.94), encoded by gpsA [b3608].
- L-Rhamnulose 1-phosphate ⇌ Dihydroxyacetone phosphate + L-Lactaldehyde in the cytosol. Rhamnulose-1-phosphate aldolase (EC 4.1.2.19), encoded by rhaD [b3902].
- H2O + L-Lactaldehyde + NAD+ → 2 H+ + L-Lactate + NADH in the cytosol. Lactaldehyde dehydrogenase (EC 1.2.1.22), encoded by aldA [b1415].
- H+ + L-Lactaldehyde + NADH ⇌ (S)-Propane-1,2-diol + NAD+ in the cytosol. Lacaldehyde reductase (S-propane-1,2-diol forming) (EC 1.1.1.77), encoded by fucO [b2799].
- Methylisocitrate ⇌ Pyruvate + Succinate in the cytosol. Methylisocitrate lyase (EC 4.1.3.30), encoded by prpB [b0331].
- Propanoyl-CoA + Succinate → Propionate (n-C3:0) + Succinyl-CoA in the cytosol. Propanoyl-CoA: succinate CoA-transferase (EC 2.8.3.1), encoded by scpC [b2920].
- ATP + CoA + Propionate (n-C3:0) → ADP + Phosphate + Propanoyl-CoA in the cytosol. Acetate-CoA ligase (ADP-forming) (EC 6.2.1.13), encoded by acs [b4069].
- H2O + Oxaloacetate + Propanoyl-CoA → 2-Methylcitrate + CoA + H+ in the cytosol. 2-methylcitrate synthase (EC 2.3.3.5), encoded by prpC [b0333].
- 2-Methylcitrate → Cis-2-Methylaconitate + H2O in the cytosol. 2-methylcitrate dehydratase (EC 4.2.1.79), encoded by prpD [b0334].
- Cis-2-Methylaconitate + H2O ⇌ Methylisocitrate in the cytosol. 2-methylisocitrate dehydratase (EC 4.2.1.99), encoded by acnB [b0118].
- Phosphate + Propanoyl-CoA → CoA + Propanoyl phosphate in the cytosol. Phosphate acetyltransferase (EC 2.3.1.8, 2.3.1.222), encoded by pta [b2297].
- ADP + Propanoyl phosphate ⇌ ATP + Propionate (n-C3:0) in the cytosol. Propionate kinase (EC 2.7.2.15), encoded by tdcD [b3115].
- Succinyl-CoA → (S)-Methylmalonyl-CoA in the cytosol. Methylmalonyl-CoA mutase, encoded by scpA [b2917].
- H+ + (S)-Methylmalonyl-CoA → CO2 + Propanoyl-CoA in the cytosol. Methylmalonyl-CoA decarboxylase (EC 4.1.1.9, 4.1.1.41), encoded by scpB [b2919].
- 3-(3-hydroxy-phenyl)propionate + H+ + NADH + O2 → 3-(2,3-Dihydroxyphenyl)propanoate + H2O + NAD+ in the cytosol. 3-(3-hydroxy-phenyl)propionate hydroxylase (EC 1.14.13.127), encoded by mhpA [b0347].
- 3-(2,3-Dihydroxyphenyl)propanoate + O2 → H+ + 2-Hydroxy-6-oxonona-2,4-diene-1,9-dioate in the cytosol. 2,3-dihydroxypheylpropionate 1,2-dioxygenase (EC 1.13.11.16), encoded by mhpB [b0348].
- H2O + 2-Hydroxy-6-oxonona-2,4-diene-1,9-dioate → H+ + 2-Oxopent-4-enoate + Succinate in the cytosol. 2-hydroxy-6-ketonona-2,4-dienedioic acid hydrolase (EC 3.7.1.14), encoded by mhpC [b0349].
- N-acetylmuramate 6-phosphate + H2O → N-Acetyl-D-glucosamine 6-phosphate + D-Lactate in the cytosol. N-acetylmuramate 6-phosphate hydrolase (EC 4.2.1.126), encoded by murQ [b2428].
- N-Acetyl-D-glucosamine 6-phosphate + H2O → Acetate + D-Glucosamine 6-phosphate in the cytosol. N-acetylglucosamine-6-phosphate deacetylase (EC 3.5.1.25), encoded by nagA [b0677].
- D-Glucosamine 6-phosphate + H2O → D-Fructose 6-phosphate + Ammonium in the cytosol. Glucosamine-6-phosphate deaminase (EC 3.5.99.6), encoded by nagB [b0678].
- N-Acetyl-D-mannosamine 6-phosphate ⇌ N-Acetyl-D-glucosamine 6-phosphate in the cytosol. N-acetylmannosamine 6-phosphate epimerase (EC 5.1.3.9), encoded by nanE [b3223].
- N-Acetylneuraminate → N-Acetyl-D-mannosamine + Pyruvate in the cytosol. N-Acetylneuraminate lyase (EC 4.1.3.3), encoded by nanA [b3225].
- N-Acetyl-D-mannosamine + ATP → N-Acetyl-D-mannosamine 6-phosphate + ADP + H+ in the cytosol. N-acetyl-D-mannosamine kinase (EC 2.7.1.60), encoded by nanK [b3222].
- Adenosine + H2O → Adenine + D-Ribose in the cytosol. Adenosine hydrolase (EC 3.2.2.8, 3.2.2.7, 3.2.2.1), encoded by rihC [b0030].
- ATP + D-Ribose → ADP + H+ + Alpha-D-Ribose 5-phosphate in the cytosol. Ribokinase (EC 2.7.1.15), encoded by rbsK [b3752].
- Alpha-D-Ribose 1-phosphate ⇌ Alpha-D-Ribose 5-phosphate in the cytosol. Phosphopentomutase (EC 5.4.2.7, 5.4.2.2), encoded by yhfW [b3380] or deoB [b4383].
- H2O + Alpha-D-Ribose 5-phosphate → Phosphate + D-Ribose in the cytosol. Ribose 5-phosphate phosphatase, encoded by ybiV [b0822].
- D-Glyceraldehyde + H+ + NADH ⇌ Glycerol + NAD+ in the cytosol. Alcohol dehydrogenase (glycerol) (EC 1.1.1.72, 1.1.1.21), encoded by frmA [b0356].
- Glycerol + NAD+ → Dihydroxyacetone + H+ + NADH in the cytosol. Glycerol dehydrogenase (EC 1.1.1.6), encoded by gldA [b3945].
- Dihydroxyacetone + Phosphoenolpyruvate → Dihydroxyacetone phosphate + Pyruvate in the cytosol. Dihydroxyacetone phosphotransferase (EC 2.7.1.121), encoded by dhaK [b1200] and dhaL [b1199] and dhaM [b1198] and ptsH [b2415] and ptsI [b2416].
- ATP + Glycerol → ADP + Glycerol 3-phosphate + H+ in the cytosol. Glycerol kinase (EC 2.7.1.30), encoded by glpK [b3926].
- Glycerol 3-phosphate + H2O → Glycerol + Phosphate in the cytosol. Glycerol-3-phosphatase (EC 3.1.3.2, 3.1.3.21), encoded by ybiV [b0822].
- H2O + NAD+ + Phenylacetaldehyde ⇌ 2 H+ + NADH + Phenylacetic acid in the cytosol. Aldehyde dehydrogenase (phenylacetaldehyde, NAD) (EC 1.2.1.5, 1.2.1.39), encoded by feaB [b1385].
- ATP + CoA + Phenylacetic acid → AMP + Phenylacetyl-CoA + Diphosphate in the cytosol. Phenylacetate-CoA ligase (EC 6.2.1.30), encoded by paaK [b1398].
- H+ + NADPH + O2 + Phenylacetyl-CoA → H2O + NADP+ + Ring 1,2-epoxyphenylacetyl-CoA in the cytosol. Ring 1,2-phenylacetyl-CoA epoxidase (NADPH), encoded by paaA [b1388] and paaB [b1389] and paaC [b1390] and paaD [b1391] and paaE [b1392].
- Ring 1,2-epoxyphenylacetyl-CoA ⇌ 2-oxepin-2(3H)-ylideneacetyl-CoA in the cytosol. Ring 1,2-epoxyphenylacetyl-CoA isomerase (oxepin-CoA forming), encoded by paaG [b1394].
- 2-oxepin-2(3H)-ylideneacetyl-CoA + 2 H2O + NADP+ → 3-oxo-5,6-dehydrosuberyl-CoA + 2 H+ + NADPH in the cytosol. Oxepin-CoA hydrolase/ 3-oxo-5,6-dehydrosuberyl-CoA semialdehyde dehydrogenase (NADP+), encoded by paaZ [b1387].
- 3-oxo-5,6-dehydrosuberyl-CoA + CoA → 2,3-dehydroadipyl-CoA + Acetyl-CoA in the cytosol. 3-oxo-5,6-dehydrosuberyl-CoA thiolase (EC 2.3.1.223), encoded by paaG [b1394] and paaJ [b1397].
- 2,3-dehydroadipyl-CoA + H2O ⇌ (3S)-3-Hydroxyadipyl-CoA in the cytosol. 2,3-dehydroadipyl-CoA hydratase (EC 4.2.1.17), encoded by paaF [b1393].
- (3S)-3-Hydroxyadipyl-CoA + NAD+ ⇌ H+ + NADH + 3-Oxoadipyl-CoA in the cytosol. 3-hydroxyadipyl-CoA dehydrogenase (NAD+) (EC 1.1.1.35, 1.1.1.157), encoded by paaH [b1395].
- Acetoacetate + Acetyl-CoA → Acetoacetyl-CoA + Acetate in the cytosol. Acetyl-CoA:acetoacetyl-CoA transferase (EC 2.8.3.9, 2.8.3.8), encoded by atoD [b2221] and atoA [b2222].
- Acetyl-CoA + Butyrate (n-C4:0) → Acetate + Butanoyl-CoA in the cytosol. Acetyl-CoA:butyrate-CoA transferase (EC 2.8.3.8), encoded by atoD [b2221] and atoA [b2222].
- Acetyl-CoA + Hexanoate (n-C6:0) → Acetate + Hexanoyl-CoA (n-C6:0CoA) in the cytosol. Acetyl-CoA:hexanoate-CoA transferase (EC 2.8.3.8), encoded by atoD [b2221] and atoA [b2222].
- H2O + NADP+ + Propanal → 2 H+ + NADPH + Propionate (n-C3:0) in the cytosol. Aldehyde dehydrogenase (propanal, NADP), encoded by aldB [b3588].
- Butanal + H2O + NAD+ → Butyrate (n-C4:0) + 2 H+ + NADH in the cytosol. Aldehyde dehydrogenase (butanal, NAD), no gene assigned.
- D-Allose + ATP → ADP + D-Allose 6-phosphate + H+ in the cytosol. Allose kinase (EC 2.7.1.55), encoded by alsK [b4084].
- D-Allose 6-phosphate ⇌ Allulose 6-phosphate in the cytosol. Allose 6-phosphate isomerase (EC 5.3.1.6), encoded by rpiB [b4090].
- Allantoate + 2 H2O + 2 H+ → CO2 + 2 Ammonium + (-)-Ureidoglycolate in the cytosol. Allantoate amidohydrolase (EC 3.5.3.9), encoded by allC [b0516].
- NAD+ + (-)-Ureidoglycolate → H+ + NADH + Oxalureate in the cytosol. Ureidoglycolate dehydrogenase (EC 1.1.1.154, 1.1.1.350), encoded by allD [b0517].
- D-Altronate → 2-Dehydro-3-deoxy-D-gluconate + H2O in the cytosol. Altronate hydrolase (EC 4.2.1.7), encoded by uxaA [b3091].
- 2-Dehydro-3-deoxy-D-gluconate + ATP → 2-Dehydro-3-deoxy-D-gluconate 6-phosphate + ADP + H+ in the cytosol. 2-dehydro-3-deoxygluconokinase (EC 2.7.1.45, 2.7.1.178), encoded by kdgK [b3526].
- Trans-Cinnamate + H+ + NADH + O2 → Cis-3-(3-carboxyethenyl)-3,5-cyclohexadiene-1,2-diol + NAD+ in the cytosol. Cinnamate dioxygenase (EC 1.14.12.19), encoded by hcaE [b2538] and hcaF [b2539] and hcaC [b2540] and hcaD [b2542].
- Cis-3-(3-carboxyethenyl)-3,5-cyclohexadiene-1,2-diol + NAD+ → 2,3-dihydroxicinnamic acid + H+ + NADH in the cytosol. 2,3-dihydroxycinnamate dehydrogenase (EC 1.3.1.87), encoded by hcaB [b2541].
- L-Arabinose ⇌ L-Ribulose in the cytosol. L-arabinose isomerase (EC 5.3.1.4, 5.3.1.5), encoded by araA [b0062].
- ATP + L-Ribulose → ADP + H+ + L-Ribulose 5-phosphate in the cytosol. L-ribulokinase (L-ribulose) (EC 2.7.1.16), encoded by araB [b0063].
- L-Ribulose 5-phosphate ⇌ D-Xylulose 5-phosphate in the cytosol. L-ribulose-phosphate 4-epimerase (EC 5.1.3.4), encoded by ulaF [b4198] or sgbE [b3583] or araD [b0061].
- Cytidine + H2O → Cytosine + D-Ribose in the cytosol. Cytidine hydrolase (EC 3.2.2.3, 3.2.2.8), encoded by rihB [b2162] or rihA [b0651] or rihC [b0030].
- 2,3-diaminopropionate + H2O → 2 Ammonium + Pyruvate in the cytosol. 2,3-diaminopropionate amonnia lyase (EC 4.3.1.15), encoded by ygeX [b2871].
- Diacetylchitobiose-6-phosphate + H2O → N-Acetyl-D-glucosamine 6-phosphate + N-Acetyl-D-glucosamine in the cytosol. Diacetylchitobiose-6-phosphate hydrolase, encoded by chbF [b1734].
- H2O + Sucrose 6-phosphate → D-Fructose + D-Glucose 6-phosphate in the cytosol. Beta-fructofuranosidase (EC 3.2.1.26), no gene assigned.
- 2,3-Dioxo-L-gulonate + H+ + NADH → 3-Dehydro-L-gulonate + NAD+ in the cytosol. 2,3 dioxo-L-gulonate reductase (EC 1.1.1.130), encoded by yiaK [b3575].
- 3-Dehydro-L-gulonate + ATP → 3-keto-L-gulonate-6-phosphate + ADP + H+ in the cytosol. 3-keto-L-gulonate kinase (EC 2.7.1.53), encoded by lyxK [b3580].
- 3-keto-L-gulonate-6-phosphate + H+ → CO2 + L-Xylulose 5-phosphate in the cytosol. 3-keto-L-gulonate 6-phosphate decarboxylase (EC 4.1.1.85), encoded by ulaD [b4196] or sgbH [b3581].
- L-Xylulose 5-phosphate → L-Ribulose 5-phosphate in the cytosol. L-xylulose 5-phosphate 3-epimerase (EC 5.-.-.-, 5.1.3.22), encoded by ulaE [b4197].
- 6,7-Dihydropteridine + 3 H+ + NADPH → NADP+ + 5,6,7,8-tetrahydropteridine in the cytosol. Dihydropteridine reductase (EC 1.5.1.34), encoded by nfsB [b0578]. Closed in the default model.
- 6,7-Dihydropteridine + 3 H+ + NADH → NAD+ + 5,6,7,8-tetrahydropteridine in the cytosol. Dihydropteridine reductase (NADH) (EC 1.5.1.34), encoded by nfsB [b0578]. Closed in the default model.
- D-tartrate → H2O + Oxaloacetate in the cytosol. D(-)-tartrate dehydratase (EC 4.2.1.81), encoded by fumB [b4122].
- 2,5-diketo-D-gluconate + H+ + NADPH → 2-Dehydro-L-gulonate + NADP+ in the cytosol. 2,5-diketo-D-gluconate reductase, encoded by dkgB [b0207] or dkgA [b3012].
- 2-Dehydro-L-gulonate + H+ + NADH → D-Gluconate + NAD+ in the cytosol. 2-Dehydro-L-gulonate reductase to gluconate (NADH), encoded by ghrB [b3553].
- 5-Dehydro-D-gluconate + H+ + NADPH ⇌ D-Gluconate + NADP+ in the cytosol. 5-dehydro-D-gluconate reductase (EC 1.1.1.69), encoded by idnO [b4266].
- ATP + D-Gluconate → 6-Phospho-D-gluconate + ADP + H+ in the cytosol. Gluconokinase (EC 2.7.1.12), encoded by idnK [b4268] or gntK [b3437].
- 2-Dehydro-L-gulonate + H+ + NADPH → D-Gluconate + NADP+ in the cytosol. 2-Dehydro-L-gulonate reductase to gluconate (NADPH), encoded by ghrB [b3553].
- 2-Dehydro-L-gulonate + H+ + NADH → L-Idonate + NAD+ in the cytosol. 2-dehydro-L-gulonate reductase (NADH), encoded by ghrB [b3553].
- 5-Dehydro-D-gluconate + H+ + NADH ⇌ L-Idonate + NAD+ in the cytosol. L-idonate 5-dehydrogenase (EC 1.1.1.264, 1.1.1.366), encoded by idnD [b4267].
- 2-Dehydro-L-gulonate + H+ + NADPH → L-Idonate + NADP+ in the cytosol. 2-dehydro-L-gulonate reductase (NADPH), encoded by ghrB [b3553].
- 2,5-diketo-D-gluconate + H+ + NADH → 5-Dehydro-D-gluconate + NAD+ in the cytosol. 2,5-diketo-D-gluconate reductase (NADH), encoded by ghrB [b3553].
- 5-Dehydro-D-gluconate + H+ + NADPH → L-Idonate + NADP+ in the cytosol. L-indonate 5-dehydrogenase (NADP) (EC 1.1.1.264), encoded by idnD [b4267].
- 2,5-diketo-D-gluconate + H+ + NADPH → 5-Dehydro-D-gluconate + NADP+ in the cytosol. 2,5-diketo-D-gluconate reductase (NADPH) (EC 1.1.1.215), encoded by ghrB [b3553].
- L-ascorbate-6-phosphate + H2O → 3-keto-L-gulonate-6-phosphate + H+ in the cytosol. L-ascorbate 6-phosphate lactonase (EC 3.1.1.-), encoded by ulaG [b4192].
- ATP + D-Fructose 1-phosphate → ADP + D-Fructose 1,6-bisphosphate + H+ in the cytosol. Fructose-1-phosphate kinase (EC 2.7.1.56), encoded by fruK [b2168].
- Psicoselysine ⇌ Fructoselysine in the cytosol. Fructoselysine 3-epimerase, encoded by frlC [b4474].
- ATP + Fructoselysine → ADP + Fructoselysine Phosphate + H+ in the cytosol. Fructoselysine Kinase, encoded by frlD [b3374].
- Glycerol 2-phosphate + H2O → Glycerol + Phosphate in the cytosol. Glycerol-2-phosphate phosphatase (EC 3.1.3.19), encoded by suhB [b2533].
- Glycerol 2-phosphate + H2O → Glycerol + Phosphate in the periplasm. Glycerol 2-phosphate phosphatase (periplasmic) (EC 3.1.3.19), encoded by aphA [b4055].
- L-Fucose ⇌ L-fuculose in the cytosol. L-fucose isomerase (EC 5.3.1.3), encoded by fucI [b2802].
- ATP + L-fuculose → ADP + L-Fuculose 1-phosphate + H+ in the cytosol. L-fuculokinase (EC 2.7.1.51), encoded by fucK [b2803].
- D-Galactarate → 5-Dehydro-4-deoxy-D-glucarate + H2O in the cytosol. Galactarate dehydratase (EC 4.2.1.42), encoded by garD [b3128].
- 5-Dehydro-4-deoxy-D-glucarate → 2-Hydroxy-3-oxopropanoate + Pyruvate in the cytosol. 5-dehydro-4-deoxyglucarate aldolase (EC 4.1.2.20), encoded by garL [b3126].
- Hydroxypyruvate ⇌ 2-Hydroxy-3-oxopropanoate in the cytosol. Hydroxypyruvate isomerase (EC 5.3.1.22), encoded by hyi [b0508].
- 2-Hydroxy-3-oxopropanoate + H+ + NADH ⇌ (R)-Glycerate + NAD+ in the cytosol. Tartronate semialdehyde reductase (EC 1.1.1.60), encoded by glxR [b0509] or garR [b3125].
- L-Galactonate + NAD+ → H+ + NADH + D-Tagaturonate in the cytosol. L-galactonate oxidoreductase (EC 1.1.1.), encoded by lgoD [b4358].
- D-Galacturonate ⇌ D-Tagaturonate in the cytosol. Glucuronate isomerase (D-galacturonate) (EC 5.3.1.12), encoded by uxaC [b3092].
- D-Altronate + NAD+ ⇌ H+ + NADH + D-Tagaturonate in the cytosol. Tagaturonate reductase (EC 1.1.1.58), encoded by uxaB [b1521].
- D-Galactonate → 2-Dehydro-3-deoxy-D-galactonate + H2O in the cytosol. Galactonate dehydratase (EC 4.2.1.140, 4.2.1.6), encoded by dgoD [b4478].
- 2-Dehydro-3-deoxy-D-galactonate + ATP → 2-Dehydro-3-deoxy-D-galactonate 6-phosphate + ADP + H+ in the cytosol. 2-dehydro-3-deoxygalactonokinase (EC 2.7.1.58, 2.7.1.178), encoded by dgoK [b3693].
- D-Glucarate → 5-Dehydro-4-deoxy-D-glucarate + H2O in the cytosol. Glucarate dehydratase (EC 4.2.1.40), encoded by gudX [b2788] or gudD [b2787].
- Beta D-Galactose → D-Galactose in the periplasm. Aldose-1-epimerase (EC 5.1.3.3), encoded by galM [b0756].
- H2O + Melibiose → D-Galactose + D-Glucose in the cytosol. A-galactosidase (melibiose) (EC 3.2.1.22), encoded by melA [b4119].
- ATP + D-Galactose ⇌ ADP + Alpha-D-Galactose 1-phosphate + H+ in the cytosol. Galactokinase (EC 2.7.1.6), encoded by wcaK [b2045] or galK [b0757].
- Galactitol 1-phosphate + NAD+ ⇌ H+ + NADH + D-Tagatose 6-phosphate in the cytosol. Galactitol-1-phosphate dehydrogenase (EC 1.1.1.251), encoded by gatD [b2091].
- ATP + D-Tagatose 6-phosphate → ADP + H+ + D-Tagatose 1,6-biphosphate in the cytosol. Phosphofructokinase (EC 2.7.1.11, 2.7.1.144, 2.7.1.56), encoded by pfkA [b3916].
- D-Glucuronate ⇌ D-Fructuronate in the cytosol. Glucuronate isomerase (D-glucuronate) (EC 5.3.1.12), encoded by uxaC [b3092].
- D-Mannonate + NAD+ ⇌ D-Fructuronate + H+ + NADH in the cytosol. Mannonate oxidoreductase (EC 1.1.1.57), encoded by uxuB [b4323].
- H+ + Hydroxypyruvate + NADH → (R)-Glycerate + NAD+ in the cytosol. Hydroxypyruvate reductase (NADH) (EC 1.1.1.26, 1.1.1.29, 1.1.1.81), encoded by ghrA [b1033] or ghrB [b3553].
- H+ + Hydroxypyruvate + NADPH → (R)-Glycerate + NADP+ in the cytosol. Hydroxypyruvate reductase (NADPH) (EC 1.1.1.79, 1.1.1.81), encoded by ghrA [b1033] or ghrB [b3553].
- H2O + Lactose → D-Galactose + D-Glucose in the cytosol. B-galactosidase (EC 3.2.1.23, 3.2.1.108), encoded by lacZ [b0344].
- H2O + Lactose → D-Galactose + D-Glucose in the periplasm. B-galactosidase (EC 3.2.1.23, 3.2.1.108), encoded by bglX [b2132].
- L-Lyxose → L-Xylulose in the cytosol. Lyxose isomerase (EC 5.3.1.-), encoded by rhaA [b3903].
- ATP + L-Xylulose → ADP + H+ + L-Xylulose 5-phosphate in the cytosol. L-xylulokinase (EC 2.7.1.53), encoded by araB [b0063] or lyxK [b3580].
- D-Malate + NAD+ → CO2 + NADH + Pyruvate in the cytosol. Malate decarboxylating oxidoreductase (decarboxylating) (EC 1.1.1.83), encoded by dmlA [b1800].
- H2O + 2(alpha-D-Mannosyl-6-phosphate)-D-glycerate → (R)-Glycerate + D-Mannose 6-phosphate in the cytosol. 2-O-alpha-mannosyl-6-phosphate-D-glycerate hydrolase (EC 3.2.1.170), encoded by mngB [b0732].
- H2O + D-Mannose 6-phosphate → D-Mannose + Phosphate in the cytosol. Mannose 6-phosphate phosphatase, encoded by ybiV [b0822].
- ATP + D-Mannose → ADP + H+ + D-Mannose 6-phosphate in the cytosol. Hexokinase (D-mannose:ATP) (EC 2.7.1.1, 2.7.1.7), no gene assigned.
- D-Mannose 1-phosphate ⇌ D-Mannose 6-phosphate in the cytosol. Phosphomannomutase (EC 5.4.2.8), encoded by cpsG [b2048].
- D-Mannonate → 2-Dehydro-3-deoxy-D-gluconate + H2O in the cytosol. D-mannonate hydrolyase (EC 4.2.1.8), encoded by uxuA [b4322].
- 2-Oxobutanoate + CoA → Formate + Propanoyl-CoA in the cytosol. 2-Oxobutanoate formate lyase (EC 2.3.1.54), encoded by (pflA [b0902] and pflB [b0903] and grcA [b2579]) or (pflA [b0902] and pflB [b0903]) or (pflA [b0902] and tdcE [b3114]).
- Formyl-CoA(4-) + Oxalate ⇌ Formate + Oxalyl-CoA in the cytosol. Formyl-CoA Transferase (EC 2.8.3.16), encoded by frc [b2374].
- H+ + Oxalyl-CoA → CO2 + Formyl-CoA(4-) in the cytosol. Oxalyl-CoA decarboxylase (EC 4.1.1.8), encoded by oxc [b2373].
- 2-Phosphoglycolate + H2O → Glycolate + Phosphate in the cytosol. Phosphoglycolate phosphatase (EC 3.1.3.18), encoded by gph [b3385].
- Glycolate + Ubiquinone-8 → Glyoxylate + Ubiquinol-8 in the cytosol. Glycolate oxidase, encoded by glcD [b2979] and glcF [b4467] and glcE [b4468].
- Glycolate + Menaquinone 8 → Glyoxylate + Menaquinol 8 in the cytosol. Glycolate oxidase, encoded by glcD [b2979] and glcF [b4467] and glcE [b4468].
- 2-Demethylmenaquinone 8 + Glycolate → 2-Demethylmenaquinol 8 + Glyoxylate in the cytosol. Glycolate oxidase, encoded by glcD [b2979] and glcF [b4467] and glcE [b4468].
- 6 H2O + Myo-Inositol hexakisphosphate → Myo-Inositol + 6 Phosphate in the periplasm. Phytase (periplasm), encoded by appA [b0980].
- 2-Deoxy-D-ribose 1-phosphate ⇌ 2-Deoxy-D-ribose 5-phosphate in the cytosol. Phosphopentomutase 2 (deoxyribose) (EC 5.4.2.7), encoded by deoB [b4383].
- 2-Deoxy-D-ribose 5-phosphate → Acetaldehyde + Glyceraldehyde 3-phosphate in the cytosol. Deoxyribose-phosphate aldolase (EC 4.1.2.4), encoded by deoC [b4381].
- H+ + NADH + O2 + Phenylpropanoate → Cis-3-(3-carboxyethyl)-3,5-cyclohexadiene-1,2-diol + NAD+ in the cytosol. Phenylpropanoate Dioxygenase (EC 1.14.12.19), encoded by hcaE [b2538] and hcaF [b2539] and hcaC [b2540] and hcaD [b2542].
- Cis-3-(3-carboxyethyl)-3,5-cyclohexadiene-1,2-diol + NAD+ → 3-(2,3-Dihydroxyphenyl)propanoate + H+ + NADH in the cytosol. 2,3-dihydroxyphenylpropionate dehydrogenase (EC 1.3.1.87), encoded by hcaB [b2541].
- ATP + Alpha-D-Ribose 1-phosphate → ADP + H+ + D-Ribose 1,5-bisphosphate in the cytosol. Ribose 1-phosphokinase, no gene assigned.
- ATP + D-Ribose 1,5-bisphosphate → ADP + 5-Phospho-alpha-D-ribose 1-diphosphate in the cytosol. Ribose-1,5-bisphosphokinase (EC 2.7.4.23), encoded by phnN [b4094].
- H2O + Alpha-D-Ribose 5-phosphate → Phosphate + D-Ribose in the periplasm. Ribose 5-phosphate phosphatase, encoded by aphA [b4055].
- L-tartrate → H2O + Oxaloacetate in the cytosol. L(+)-tartrate dehydratase (EC 4.2.1.32), encoded by ttdA [b3061] and ttdB [b3062].
- 2-Oxoglutarate + O2 + Taurine → Aminoacetaldehyde + CO2 + H+ + Sulfite + Succinate in the cytosol. Taurine dioxygenase (EC 1.14.11.17), encoded by tauD [b0368].
- H2O + Trehalose → 2 D-Glucose in the periplasm. Alpha,alpha-trehalase (periplasm) (EC 3.2.1.28), encoded by treA [b1197].
- H2O + UDP-N-acetyl-D-galactosamine → N-Acetyl-D-galactosamine 1-phosphate + 2 H+ + UMP in the periplasm. UDP-N-acetyl-D-galactosamine pyrophosphohydrolase (periplasm) (EC 3.6.1.45), encoded by ushA [b0480].
- N-Acetyl-D-galactosamine 1-phosphate + H2O → N-Acetyl-D-galactosamine + Phosphate in the periplasm. N-acetyl-D-galactosamine 1-phosphatase (periplasm) (EC 3.1.3.10), no gene assigned.
- H2O + Uridine → D-Ribose + Uracil in the cytosol. Uridine hydrolase (EC 3.2.2.3), encoded by rihB [b2162] or rihA [b0651] or rihC [b0030].
- H2O + UDP-N-acetyl-D-glucosamine → N-Acetyl-D-glucosamine 1-phosphate + 2 H+ + UMP in the periplasm. UDP-N-acetyl-D-glucosamine pyrophosphohydrolase (periplasm) (EC 3.6.1.45), encoded by ushA [b0480].
- N-Acetyl-D-glucosamine 1-phosphate + H2O → N-Acetyl-D-glucosamine + Phosphate in the periplasm. N-acetyl-D-glucosamine 1-phosphatase (periplasm) (EC 3.1.3.10), no gene assigned.
- H2O + UDPgalactose → Alpha-D-Galactose 1-phosphate + 2 H+ + UMP in the periplasm. UDPgalactose pyrophosphohydrolase (EC 3.6.1.45), encoded by ushA [b0480].
- Alpha-D-Galactose 1-phosphate + H2O → D-Galactose + Phosphate in the periplasm. D-galactose 1-phosphatase (EC 3.1.3.94), encoded by agp [b1002].
- D-Xylose ⇌ D-Xylulose in the cytosol. Xylose isomerase (EC 5.3.1.5), encoded by xylA [b3565].
- ATP + D-Xylulose → ADP + H+ + D-Xylulose 5-phosphate in the cytosol. Xylulokinase (EC 2.7.1.17), encoded by araB [b0063] or xylB [b3564].
- H2O + UDPglucose → D-Glucose 1-phosphate + 2 H+ + UMP in the periplasm. UDPglucose pyrophosphohydrolase (EC 3.6.1.8, 3.6.1.45, 3.6.1.9), encoded by ushA [b0480].
- L-Rhamnose ⇌ L-Rhamnulose in the cytosol. L-rhamnose isomerase (EC 5.3.1.14), encoded by rhaA [b3903].
- ATP + L-Rhamnulose → ADP + H+ + L-Rhamnulose 1-phosphate in the cytosol. Rhamnulokinase (EC 2.7.1.5), encoded by rhaB [b3904].
- H2O + UDP-D-glucuronate → D-Glucuronate 1-phosphate + 2 H+ + UMP in the periplasm. UDP-D-glucuronate pyrophosphohydrolase (periplasm), encoded by ushA [b0480].
- D-Glucuronate 1-phosphate + H2O → D-Glucuronate + Phosphate in the periplasm. Glucuronate 1-phosphate phosphatase (periplasm), no gene assigned.
- ATP + L-Glutamate + Putrescine → ADP + Gamma-glutamyl-putrescine + H+ + Phosphate in the cytosol. Gamma glutamyl putrescine synthase (EC 6.3.1.11), encoded by puuA [b1297].
- Gamma-glutamyl-putrescine + H2O + O2 → Gamma-glutamyl-gamma-butyraldehyde + Hydrogen peroxide + Ammonium in the cytosol. Gamma glutamyl putrescine oxidase, encoded by puuB [b1301].
- Gamma-glutamyl-gamma-butyraldehyde + H2O + NADP+ ⇌ Gamma-glutamyl-gamma aminobutyric acid + 2 H+ + NADPH in the cytosol. Gamma-glutamyl-gamma aminobutyric acid dehydrogenase (EC 1.2.1.-), encoded by puuC [b1300].
- Gamma-glutamyl-gamma aminobutyric acid + H2O → 4-Aminobutanoate + L-Glutamate in the cytosol. Gamma-glutamyl-gamma-aminobutyric acid hydrolase (EC 3.5.1.94), encoded by puuD [b1298].

Subsystem: Alternate Carbon Metabolism